blankName (saracardoso/Metabolic_Models): Cholesterol biosynthesis 2
Organism: Homo sapiens
4 reactions and 3 genes.

- 5alpha-cholesta-7,24-dien-3beta-ol + H+ + NADPH => lathosterol + NADP+ in the cytosol. MAR01533 (EC 1.3.1.72), encoded by DHCR24. PMID 7946524.
- H+ + lathosterol + NADH + O2 => 2 H2O + NAD+ + provitamin D3 in the cytosol. MAR01557 (EC 1.14.21.6), encoded by SC5D. PMID 11731337, 7946524.
- H+ + NADPH + provitamin D3 => cholesterol + NADP+ in the cytosol. MAR01565 (EC 1.3.1.21), encoded by DHCR7. PMID 15670717, 7946524, 9465114.
- H+ + lathosterol + NADPH + O2 => 2 H2O + NADP+ + provitamin D3 in the cytosol. MAR01558 (EC 1.14.21.6), encoded by SC5D. PMID 11731337, 7946524.

Genes: DHCR24, SC5D, DHCR7